One subsystem of KBase model GCF_001543175.1, a genome-scale metabolic model of Aerococcus urinae: 4 reactions and 5 genes.
The model file names no subsystems; reactions are grouped by the subsystem or pathway that their identifiers have in BiGG, VMH, KEGG or MetaCyc, so a group may be only a fragment of its pathway.

reaction | equation | compartment | EC | gene rule | PMID
D-arabino-hex-3-ulose-6-phosphate isomerase | D-arabino-6-Phospho-hex-3-ulose <=> D-fructose-6-phosphate | cytosol | 5.3.1.27 | hxlB [AWM73_RS08000] | -
ATP:D-fructose-6-phosphate 1-phosphotransferase | ATP + D-fructose-6-phosphate <=> ADP + H+ + D-fructose-1,6-bisphosphate | cytosol | 2.7.1.11 | pfkA [AWM73_RS03150] | -
D-Fructose-1,6-bisphosphate 1-phosphohydrolase | H2O + D-fructose-1,6-bisphosphate => Phosphate + D-fructose-6-phosphate | cytosol | 3.1.3.11 | AWM73_RS07850 | -
D-fructose-1,6-bisphosphate D-glyceraldehyde-3-phosphate-lyase (glycerone-phosphate-forming) | D-fructose-1,6-bisphosphate <=> Glycerone-phosphate + Glyceraldehyde3-phosphate | cytosol | 4.1.2.13 | AWM73_RS00665 and AWM73_RS07970 | -

Genes: pfkA, AWM73_RS07850, AWM73_RS00665, AWM73_RS07970, hxlB

Subsystem: Methane metabolism